One subsystem of C1M14 (sirno/niche_expansion_data), a genome-scale metabolic model of an organism or community that the file does not name: 13 reactions and 18 genes.
The model file names no subsystems; reactions are grouped by the subsystem or pathway that their identifiers have in BiGG, VMH, KEGG or MetaCyc, so a group may be only a fragment of its pathway.

reaction | equation | compartment | EC | gene rule | PMID
Aspartate kinase | L-Aspartate + ATP <=> 4-Phospho-L-aspartate + ADP | cytosol | 2.7.2.4 | SEED_fig_6666666_289154_peg_1274 or SEED_fig_6666666_289154_peg_3071 | -
Aspartate-semialdehyde dehydrogenase | L-Aspartate 4-semialdehyde + NADP+ + Phosphate <=> 4-Phospho-L-aspartate + H+ + NADPH | cytosol | 1.2.1.11 | SEED_fig_6666666_289154_peg_1468 or SEED_fig_6666666_289154_peg_758 | -
L-allo-threonine dehydrogenase | L-Allo-threonine + NADP+ <=> L-2-Amino-3-oxobutanoate + H+ + NADPH | cytosol | 1.1.1.381 | SEED_fig_6666666_289154_peg_2470 or SEED_fig_6666666_289154_peg_852 | -
Homoserine dehydrogenase (NADPH) | L-Homoserine + NADP+ <=> L-Aspartate 4-semialdehyde + H+ + NADPH | cytosol | 1.1.1.3 | SEED_fig_6666666_289154_peg_1274 | -
Dihydrodipicolinate synthase | L-Aspartate 4-semialdehyde + Pyruvate => 2,3-Dihydrodipicolinate + H+ + 2 H2O | cytosol | - | SEED_fig_6666666_289154_peg_1755 | -
Dihydrodipicolinate reductase (NADPH) | 2,3-Dihydrodipicolinate + H+ + NADPH => NADP+ + 2,3,4,5-Tetrahydrodipicolinate | cytosol | 1.3.1.26 | SEED_fig_6666666_289154_peg_451 | -
Tetrahydrodipicolinate succinylase | H2O + Succinyl-CoA + 2,3,4,5-Tetrahydrodipicolinate => CoA + N-Succinyl-2-L-amino-6-oxoheptanedioate | cytosol | 2.3.1.117 | SEED_fig_6666666_289154_peg_3291 | -
Succinyldiaminopimelate transaminase | 2-Oxoglutarate + N-Succinyl-LL-2,6-diaminoheptanedioate <=> L-Glutamate + N-Succinyl-2-L-amino-6-oxoheptanedioate | cytosol | 2.6.1.17 | SEED_fig_6666666_289154_peg_2342 | -
Homoserine kinase | ATP + L-Homoserine => ADP + H+ + O-Phospho-L-homoserine | cytosol | 2.7.1.39 | SEED_fig_6666666_289154_peg_1273 | -
Threonine synthase | H2O + O-Phospho-L-homoserine => Phosphate + L-Threonine | cytosol | 4.2.3.1 | SEED_fig_6666666_289154_peg_1272 | -
Succinyl-diaminopimelate desuccinylase | H2O + N-Succinyl-LL-2,6-diaminoheptanedioate => LL-2,6-Diaminoheptanedioate + Succinate | cytosol | 3.5.1.18 | SEED_fig_6666666_289154_peg_1043 or SEED_fig_6666666_289154_peg_1275 or SEED_fig_6666666_289154_peg_2672 or SEED_fig_6666666_289154_peg_502 | -
Diaminopimelate epimerase | LL-2,6-Diaminoheptanedioate <=> Meso-2,6-Diaminoheptanedioate | cytosol | 5.1.1.7 | SEED_fig_6666666_289154_peg_2824 | -
Diaminopimelate decarboxylase | Meso-2,6-Diaminoheptanedioate + H+ => CO2 + L-Lysine | cytosol | 4.1.1.20 | SEED_fig_6666666_289154_peg_2825 | -

Subsystem: Threonine and Lysine Metabolism